AGORA2 Helicobacter pylori Hp H 21: Beta-alanine metabolism
Organism: Helicobacter pylori Hp H 21
3 reactions and 4 genes.
Reactions are grouped by the subsystem they have in other AGORA2 strains.

- 4-Aminobutanal + H2O + NAD+ → 4-Aminobutanoate + 2 H+ + NADH in the cytoplasm. Aminobutyraldehyde Dehydrogenase (EC 1.2.1.-, 1.2.1.19, 1.2.1.3), encoded by WP_000860901.1 or AYS33_RS05840.
- L-aspartate + H+ → beta-alanine + CO2 in the cytoplasm. Aspartate 1-Decarboxylase (EC 4.1.1.11, 4.1.1.15), encoded by 992067.3.82.peg.
- Anserine + H2O ⇌ 3-Methylhistidine + beta-alanine in the cytoplasm. beta-Alanyl-N(pai)-methyl-L-histidine hydrolase, encoded by AYS33_RS02220.